One subsystem of 2702.439 (emmamglass/bacterialvaginosis_interactions), a genome-scale metabolic model of Gardnerella vaginalis: 13 reactions and 17 genes.
The model file names no subsystems; reactions are grouped by the subsystem or pathway that their identifiers have in BiGG, VMH, KEGG or MetaCyc, so a group may be only a fragment of its pathway.
Identifiers like gvh:HMPREF9231_1307 are KEGG genes, often of other species, which seem to stand in for this genome's matching genes.

- Maltose <=> TRHL in the cytosol. Maltose alpha-D-glucosylmutase (EC 5.4.99.16), encoded by gvh:HMPREF9231_1307.
- beta-D-Glucose 1-phosphate <=> beta-D-Glucose 6-phosphate in the cytosol. beta-D-Glucose 1-phosphate 1,6-phosphomutase (EC 5.4.2.6), encoded by aarg:Aargi30884_05980 or gvh:HMPREF9231_0274.
- Amylose + Glucose-1-phosphate <=> Phosphate + Starch in the cytosol. 1,4-alpha-D-Glucan:orthophosphate alpha-D-glucosyltransferase (EC 2.4.1.1), encoded by gvg:HMPREF0421_20237 or gvh:HMPREF9231_0024 or gvg:HMPREF0421_21227 or gvg:HMPREF0421_21288 or gvh:HMPREF9231_1311 or ppac:PAP_09225.
- D-Glucoside + H2O <=> ROH + D-Glucose in the cytosol. D-Glucoside glucohydrolase (EC 3.2.1.21), encoded by noa:BKM31_32915 or now:GBF35_11770.
- Cellopentaose + H2O <=> Cellotetraose + D-Glucose in the cytosol. 1,4-beta-D-Glucan glucohydrolase (EC 3.2.1.74), no gene assigned.
- CELB + H2O <=> 2 beta-D-Glucose in the cytosol. Cellobiose Glucohydrolase (EC 3.2.1.21), encoded by noa:BKM31_32915 or now:GBF35_11770.
- Brachiose + H2O <=> beta-D-Glucose + ALPHA-D-GLUCOSE in the cytosol. Isomaltose 6-alpha-D-glucanohydrolase (EC 3.2.1.10), encoded by gvg:HMPREF0421_20204.
- H2O + Cellohexaose <=> beta-D-Glucose + Cellopentaose in the cytosol. 1,4-beta-D-Glucan glucohydrolase (EC 3.2.1.74), no gene assigned.
- H2O + Maltose <=> 2 ALPHA-D-GLUCOSE in the cytosol. maltose glucohydrolase (EC 3.2.1.20), encoded by bfr:BF1397 or riv:Riv7116_2068 or ane:AN27039_2097.
- H2O + Sucrose <=> ALPHA-D-GLUCOSE + FRUCTOSE in the cytosol. R06088 (EC 3.2.1.20, 3.2.1.26, 3.2.1.48), encoded by bfr:BF1397 or riv:Riv7116_2068 or ane:AN27039_2097.
- beta-D-Glucose 1-phosphate + ALPHA-D-GLUCOSE => Phosphate + TRHL in the cytosol. Alpha,Alpha-Trehalose:Orthophosphate Beta-D-Glucosyltransferase (EC 2.4.1.64), encoded by tte:TTE0807.
- Celloheptaose + H2O <=> Cellohexaose + ALPHA-D-GLUCOSE in the cytosol. 1,4-beta-D-Glucan glucohydrolase (EC 3.2.1.74), no gene assigned.
- FRUCTOSE + ATP <=> ADP + H+ + 6-O-phosphonato-beta-D-fructofuranose in the cytosol. Hexokinase (EC 2.7.1.1, 2.7.1.4), encoded by gvh:HMPREF9231_0350.

Genes: gvh:HMPREF9231_1307, aarg:Aargi30884_05980, gvh:HMPREF9231_0274, gvg:HMPREF0421_20237, gvh:HMPREF9231_0024, gvg:HMPREF0421_21227, gvg:HMPREF0421_21288, gvh:HMPREF9231_1311, ppac:PAP_09225, gvh:HMPREF9231_0350, noa:BKM31_32915, now:GBF35_11770, bfr:BF1397, riv:Riv7116_2068, ane:AN27039_2097, tte:TTE0807, gvg:HMPREF0421_20204

Subsystem: Starch and sucrose metabolism